# Vitamin B6 metabolism - Burkholderia mallei 6
KEGG pathway bmae00750
Organism: Burkholderia mallei 6 (Prokaryotes > Bacteria > Betaproteobacteria > Burkholderia)
Derived from the reference map by orthology, which does not show that the pathway is active here.
Class: Metabolism > Metabolism of cofactors and vitamins

[Pyridoxal phosphate biosynthesis, erythrose-4P => pyridoxal-P (module M00124, partly present)]
1. D-Erythrose 4-phosphate <=> 4-Phospho-D-erythronate. Reaction R01825. No gene is listed for this step.
2. 4-Phospho-D-erythronate <=> 2-Oxo-3-hydroxy-4-phosphobutanoate. Reaction R04210. No gene is listed for this step.
3. 2-Oxo-3-hydroxy-4-phosphobutanoate <=> O-Phospho-4-hydroxy-L-threonine. O-Phospho-4-hydroxy-L-threonine + 2-Oxoglutarate <=> 2-Oxo-3-hydroxy-4-phosphobutanoate + L-Glutamate (R05085, EC 2.6.1.52). Catalysed by phosphoserine aminotransferase: serC (DM78_1037), serC (DM78_1932).
4. O-Phospho-4-hydroxy-L-threonine => 2-Amino-3-oxo-4-phosphonooxybutyrate. O-Phospho-4-hydroxy-L-threonine + NAD+ <=> 2-Amino-3-oxo-4-phosphonooxybutyrate + NADH + H+ (R05681, EC 1.1.1.262). Catalysed by 4-hydroxythreonine-4-phosphate dehydrogenase: pdxA (DM78_381).
5. 2-Amino-3-oxo-4-phosphonooxybutyrate => 3-Amino-2-oxopropyl phosphate. 2-Amino-3-oxo-4-phosphonooxybutyrate <=> 3-Amino-2-oxopropyl phosphate + CO2 (R07406, EC 1.1.1.262). Catalysed by 4-hydroxythreonine-4-phosphate dehydrogenase: pdxA.
6. 3-Amino-2-oxopropyl phosphate => Pyridoxine phosphate. 3-Amino-2-oxopropyl phosphate + 1-Deoxy-D-xylulose 5-phosphate <=> Pyridoxine phosphate + Orthophosphate + 2 H2O (R05838, EC 2.6.99.2). Catalysed by pyridoxine 5-phosphate synthase: pdxJ (DM78_1142).
7. Pyridoxine phosphate => Pyridoxal phosphate. Pyridoxine phosphate + Oxygen <=> Hydrogen peroxide + Pyridoxal phosphate (R00278, EC 1.4.3.5). Catalysed by pyridoxamine 5'-phosphate oxidase: pdxH (DM78_240).

[Further reactions]
  O-Phospho-4-hydroxy-L-threonine => 4-Hydroxy-L-threonine. O-Phospho-4-hydroxy-L-threonine + H2O <=> 4-Hydroxy-L-threonine + Orthophosphate (R05086, EC 4.2.3.1). Catalysed by threonine synthase: thrC (DM78_1712).
  Pyridoxal => Pyridoxal phosphate. ATP + Pyridoxal <=> ADP + Pyridoxal phosphate (R00174, EC 2.7.1.35). Catalysed by pyridoxine kinase: DM78_1171.
  Pyridoxal phosphate => Pyridoxal. Pyridoxal phosphate + H2O <=> Pyridoxal + Orthophosphate (R00173, EC 3.1.3.74). Catalysed by sugar-phosphatase / pyridoxal phosphatase: yigL (DM78_813).
  Pyridoxine <=> Pyridoxal. Pyridoxine + Oxygen <=> Pyridoxal + Hydrogen peroxide (R01711, EC 1.4.3.5). Catalysed by pyridoxamine 5'-phosphate oxidase: pdxH.
  Pyridoxine => Pyridoxine phosphate. ATP + Pyridoxine <=> ADP + Pyridoxine phosphate (R01909, EC 2.7.1.35). Catalysed by pyridoxine kinase: DM78_1171.
  Pyridoxine phosphate => Pyridoxine. Pyridoxine + Orthophosphate <=> Pyridoxine phosphate + H2O (R01911, EC 3.1.3.74). Catalysed by sugar-phosphatase / pyridoxal phosphatase: yigL.
  Pyridoxamine phosphate => Pyridoxal phosphate. Pyridoxamine phosphate + H2O + Oxygen <=> Pyridoxal phosphate + Ammonia + Hydrogen peroxide (R00277, EC 1.4.3.5). Catalysed by pyridoxamine 5'-phosphate oxidase: pdxH.
  Pyridoxamine <=> Pyridoxal. Pyridoxamine + H2O + Oxygen <=> Pyridoxal + Ammonia + Hydrogen peroxide (R01710, EC 1.4.3.5). Catalysed by pyridoxamine 5'-phosphate oxidase: pdxH.
  Pyridoxamine => Pyridoxamine phosphate. ATP + Pyridoxamine <=> ADP + Pyridoxamine phosphate (R02493, EC 2.7.1.35). Catalysed by pyridoxine kinase: DM78_1171.
